Path2Models BMID000000141821: Methane metabolism
Organism: Salmonella schwarzengrund (strain CVM19633)
31 reactions and 70 genes.
The model assigns no subsystems; reactions are grouped by the KEGG pathway of their KEGG reaction, so a group may be only a fragment of its pathway. Arrows are two-way because the pipeline did not curate directions.

- D-fructofuranose 1,6-bisphosphate(4-) ⇌ D-glyceraldehyde 3-phosphate + glycerone phosphate in the intracellular. D-fructose-1,6-bisphosphate D-glyceraldehyde-3-phosphate-lyase (glycerone-phosphate-forming) (EC 4.1.2.13), encoded by SeSA_A3241 or MetaCyc_GH9O_692_MONOMER or MetaCyc_GH9O_880_MONOMER or MetaCyc_GH9O_3619_MONOMER or MetaCyc_GH9O_3816_MONOMER or MetaCyc_GH9O_4688_MONOMER or MetaCyc_GH9O_4971_MONOMER or MetaCyc_GH9O_5042_MONOMER. KEGG R01068, R01070.
- H(+) + ADP + glycerone phosphate ⇌ ATP + glycerone in the intracellular. ATP:glycerone phosphotransferase (EC 2.7.1.29), no gene assigned. KEGG R01011.
- H(+) + D-fructofuranose 1,6-bisphosphate(4-) + ADP ⇌ ATP + beta-D-fructofuranose 6-phosphate(2-) in the intracellular. ATP:D-fructose-6-phosphate 1-phosphotransferase (EC 2.7.1.11), encoded by SeSA_A1423 or SeSA_A4279 or SeSA_A4301 or SeSA_A4684 or MetaCyc_GH9O_2011_MONOMER or MetaCyc_GH9O_5024_MONOMER. KEGG R00756, R04779.
- H2O + D-fructofuranose 1,6-bisphosphate(4-) ⇌ beta-D-fructofuranose 6-phosphate(2-) + phosphate in the intracellular. D-Fructose-1,6-bisphosphate 1-phosphohydrolase (EC 3.1.3.11), encoded by SeSA_A4301 or SeSA_A4684 or SeSA_A1423 or SeSA_A4279 or MetaCyc_GH9O_5050_MONOMER or MetaCyc_GH9O_5545_MONOMER. KEGG R00762, R04780.
- 2-oxoglutarate + O-phospho-L-serine ⇌ 3-phospho-hydroxypyruvate + L-glutamate in the intracellular. 3-Phosphoserine:2-oxoglutarate aminotransferase (EC 2.6.1.52), encoded by SeSA_A1090 or MetaCyc_GH9O_2536_MONOMER. KEGG R04173.
- H(+) + NADH(2-) + 3-phospho-hydroxypyruvate ⇌ 3-phospho-D-glycerate + NAD(+) in the intracellular. 3-Phospho-D-glycerate:NAD+ 2-oxidoreductase (EC 1.1.1.95), encoded by SeSA_A3235 or MetaCyc_GH9O_3806_MONOMER. KEGG R01513.
- 3-phospho-D-glycerate ⇌ 2-phospho-D-glycerate in the intracellular. 2-Phospho-D-glycerate 2,3-phosphomutase (EC 5.4.2.1, 5.4.2.4), encoded by SeSA_A0922 or SeSA_A3903 or SeSA_A4836 or MetaCyc_GH9O_2747_MONOMER or MetaCyc_GH9O_4590_MONOMER or MetaCyc_GH9O_5752_MONOMER. KEGG R01518.
- H2O + phosphoenolpyruvate ⇌ 2-phospho-D-glycerate in the intracellular. 2-phospho-D-glycerate hydro-lyase (phosphoenolpyruvate-forming) (EC 4.2.1.11), encoded by SeSA_A3110 or MetaCyc_GH9O_3656_MONOMER. KEGG R00658.
- H(+) + 2-phospho-D-glycerate + ADP ⇌ D-glycerate + ATP in the intracellular. ATP:(R)-glycerate 2-phosphotransferase (EC 2.7.1.165, 2.7.1.31), encoded by MetaCyc_GH9O_4043_MONOMER. KEGG R08572.
- H(+) + NADH(2-) + 3-hydroxypyruvate ⇌ D-glycerate + NAD(+) in the intracellular. D-Glycerate:NAD+ 2-oxidoreductase (EC 1.1.1.26, 1.1.1.29, 1.1.1.79, 1.1.1.81), encoded by SeSA_A1200. KEGG R01388.
- H(+) + NADH(2-) + oxaloacetate ⇌ NAD(+) + (S)-malate in the intracellular. (S)-malate:NAD+ oxidoreductase (EC 1.1.1.299, 1.1.1.37, 1.1.1.38), encoded by SeSA_A3551. KEGG R00342.
- CoA + ATP + (S)-malate ⇌ (S)-malyl-CoA + ADP + phosphate in the intracellular. (S)-Malate:CoA ligase (ADP-forming) (EC 6.2.1.9), encoded by MetaCyc_GH9O_2790_MONOMER. KEGG R01256.
- acetyl-CoA(4-) + glyoxylate ⇌ (S)-malyl-CoA in the intracellular. (3S)-3-carboxy-3-hydroxypropanoyl-CoA glyoxylate-lyase (acetyl-CoA-forming) (EC 4.1.3.24), no gene assigned. KEGG R00473.
- formate + NAD(+) ⇌ NADH(2-) + CO(2) in the intracellular. Formate:NAD+ oxidoreductase (EC 1.2.1.2), encoded by SeSA_A1684 or SeSA_A1685 or SeSA_A4248 or SeSA_A4249 or MetaCyc_GH9O_3533_MONOMER. KEGG R00519.
- H(+) + oxaloacetate + phosphate ⇌ CO(2) + H2O + phosphoenolpyruvate in the intracellular. phosphate:oxaloacetate carboxy-lyase (adding phosphate;phosphoenolpyruvate-forming) (EC 4.1.1.31), encoded by SeSA_A4329 or SeSA_A3698. KEGG R00345.
- H(+) + CO(2) + reduced ferredoxin + acetyl-CoA(4-) ⇌ CoA + oxidized ferredoxin + pyruvate in the intracellular. pyruvate:ferredoxin 2-oxidoreductase (CoA-acetylating) (EC 1.2.7.-, 1.2.7.1), encoded by SeSA_A0171 or SeSA_A0172 or SeSA_A0173 or SeSA_A0994 or SeSA_A1086 or SeSA_A3432 or SeSA_A1770. KEGG R01196.
- H2O + pyruvate + ATP ⇌ 2 H(+) + AMP + phosphoenolpyruvate + phosphate in the intracellular. ATP:pyruvate,water phosphotransferase (EC 2.7.9.2), encoded by SeSA_A1445 or SeSA_A1475 or SeSA_A2042 or MetaCyc_GH9O_1982_MONOMER. KEGG R00199.
- formate + NADP(+) ⇌ CO(2) + NADPH in the intracellular. formate:NADP+ oxidoreductase (EC 1.2.1.2, 1.2.1.43), encoded by SeSA_A1684 or SeSA_A1685 or SeSA_A4248 or SeSA_A4249. KEGG R00134.
- H(+) + NADH(2-) + S-formylglutathionate(1-) ⇌ S-(hydroxymethyl)glutathione(1-) + NAD(+) in the intracellular. S-(hydroxymethyl)glutathione dehydrogenase (EC 1.-.-.-, 1.1.1.284), encoded by SeSA_A1746. KEGG R06983.
- formaldehyde + glutathione ⇌ S-(hydroxymethyl)glutathione(1-) in the intracellular. S-(hydroxymethyl)glutathione synthase (EC 4.4.1.22), no gene assigned. KEGG R06982.
- H(+) + NADH(2-) + formaldehyde ⇌ methanol + NAD(+) in the intracellular. methanol:NAD+ oxidoreductase (EC 1.1.1.244), encoded by SeSA_A1415 or SeSA_A4324. KEGG R00605.
- hydrogen peroxide + formaldehyde ⇌ methanol + dioxygen in the intracellular. Methanol:oxygen oxidereductase (EC 1.1.3.13), encoded by SeSA_A1415 or SeSA_A4324. KEGG R00608.
- 2 H(+) + 2 ferrocytochrome c + formaldehyde ⇌ methanol + 2 ferricytochrome c in the intracellular. methanol:ferricytochrome-c oxidoreductase (EC 1.1.2.7), encoded by SeSA_A1415 or SeSA_A4324. KEGG R01146.
- H2O + O-phospho-L-serine ⇌ L-serine + phosphate in the intracellular. O-phospho-L-serine phosphohydrolase (EC 3.1.3.2, 3.1.3.26, 3.1.3.3, 3.1.3.8), encoded by SeSA_A4829 or MetaCyc_GH9O_5745_MONOMER. KEGG R00582.
- (6R)-5,10-methylenetetrahydrofolate + H2O + glycine ⇌ L-serine + (6S)-5,6,7,8-tetrahydrofolate in the intracellular. 5,10-Methylenetetrahydrofolate:glycine hydroxymethyltransferase (EC 2.1.2.1), encoded by SeSA_A2796 or SeSA_A3225 or MetaCyc_GH9O_373_MONOMER or MetaCyc_GH9O_2587_MONOMER. KEGG R00945.
- H2O + glycine + 5,10-methylenetetrahydromethanopterin(3-) ⇌ L-serine + 5,6,7,8-tetrahydromethanopterin(3-) in the intracellular. 5,10-methylenetetrahydromethanopterin:glycine hydroxymethyltransferase (EC 2.1.2.-, 2.1.2.1), encoded by SeSA_A2796. KEGG R09099.
- L-serine + glyoxylate ⇌ glycine + 3-hydroxypyruvate in the intracellular. L-Serine:glyoxylate aminotransferase (EC 2.6.1.45), encoded by SeSA_A2796. KEGG R00588.
- CoA + acetyl phosphate(2-) ⇌ acetyl-CoA(4-) + phosphate in the intracellular. acetyl-CoA:phosphate acetyltransferase (EC 2.3.1.8), encoded by SeSA_A2567 or SeSA_A2700 or MetaCyc_GH9O_484_MONOMER or MetaCyc_GH9O_634_MONOMER. KEGG R00230.
- diphosphate(3-) + AMP + acetyl-CoA(4-) ⇌ CoA + acetate + ATP in the intracellular. Acetate:CoA ligase (AMP-forming) (EC 6.2.1.1), encoded by SeSA_A4528 or MetaCyc_GH9O_5259_MONOMER. KEGG R00235.
- acetyl phosphate(2-) + ADP ⇌ acetate + ATP in the intracellular. ATP:acetate phosphotransferase (EC 2.7.2.1, 2.7.2.15), encoded by SeSA_A2227 or SeSA_A2566 or MetaCyc_GH9O_635_MONOMER or MetaCyc_GH9O_4035_MONOMER. KEGG R00315.
- H2O + S-formylglutathionate(1-) ⇌ H(+) + formate + glutathione in the intracellular. S-Formylglutathione hydrolase (EC 3.1.2.12), encoded by SeSA_A2433. KEGG R00527.